One subsystem of Generated by homology with MetaCyc database (JunGeng/Microbiota-D3), a genome-scale metabolic model of Streptococcus constellatus subsp. constellatus: 3 reactions and 3 genes.

1. UTP-glucose-1-phosphate uridylyltransferase;UTP--glucose-1-phosphate uridylyltransferase;UDP-glucose pyrophosphorylase;UTPmdashglucose-1-phosphate uridylyltransferase;UTP:glucose-1-phosphate uridylyltransferase;UDP-galactose/glucose pyrophosphorylase;UDP-D-glucose pyrophosphorylase, EC 2.7.7.64, 2.7.7.9
   alpha-D-glucopyranose 1-phosphate + H+ + UTP <=> UDP-alpha-D-glucose + diphosphate  (system)
   Genes: galU
   Evidence: PMID 16829585

2. UDP-glucose 4-epimerase;UDP-galactose 4-epimerase;UDP-D-glucose/UDP-D-galactose 4-epimerase;UDP-glucose-4-epimerase, EC 5.1.3.2
   UDP-alpha-D-glucose <=> UDP-alpha-D-galactose  (system)
   Genes: galE or galE

3. galactokinase, EC 2.7.1.6
   alpha-D-galactopyranose + ATP <=> ADP + alpha-D-galactose 1-phosphate + H+  (system)
   Genes: I6J13_RS01455

Genes: galU, I6J13_RS01455, galE

Subsystem: stachyose degradation